Nitrogen metabolism in Hoylesella timonensis 4401737 = DSM 22865 = JCM 15640
Subsystem of 1122992.3 (emmamglass/bacterialvaginosis_interactions), a genome-scale metabolic model of Hoylesella timonensis 4401737 = DSM 22865 = JCM 15640. It holds 5 reactions and 9 genes.
The model file names no subsystems; reactions are grouped by the subsystem or pathway that their identifiers have in BiGG, VMH, KEGG or MetaCyc, so a group may be only a fragment of its pathway.
Gene identifiers with a prefix, such as mvn:Mevan_1152, appear to be sequence matches in KEGG and can belong to other species.

1. reduced ferredoxin:dinitrogen oxidoreductase (ATP-hydrolysing), EC 1.18.6.1
   N2 + 16 H2O + 16 ATP + 8 Reducedferredoxin ⇌ H2 + 16 ADP + 16 Phosphate + 2 NH3 + 6 H+ + 8 Oxidizedferredoxin  (cytosol)
   Genes: mvn:Mevan_1152 or pgb:H744_2c2544

2. ATP:carbamate phosphotransferase, EC 2.7.2.2
   Carbamate + ATP ⇌ ADP + Carbamoylphosphate  (cytosol)
   Genes: poc:NCTC13071_01779 or ctc:CTC_01706 or haxi:HAALTHF_04080n or peo:AS203_04420

3. ammonia:ferricytochrome-c oxidoreductase, EC 1.7.2.2
   2 H2O + NH3 + 6 Cytochrome c3+ ⇌ 7 H+ + Nitrite + 6 Cytochrome c2+  (cytosol)
   Genes: patr:EV46_09010

4. ammonium-hydroxide:NADP+ oxidoreductase, EC 1.7.1.4
   Nitrite + 3 NADH + 4 H+ → NH4OH + H2O + 3 NAD  (cytosol)
   Genes: tma:TM0754

5. Hydroxylamine Reductase (Nadh), EC 1.7.1.10, 1.7.99.1
   Hydroxylamine + NADH + 2 H+ → H2O + NAD + NH3  (cytosol)
   Genes: mew:MSWAN_2151